EMBL GEMs Rhodococcus fascians D188: Fatty Acid Metabolism
Organism: Rhodococcus fascians D188
11 reactions and 7 genes.
The model file names no subsystems; reactions are grouped by the subsystem or pathway that their identifiers have in BiGG, VMH, KEGG or MetaCyc, so a group may be only a fragment of its pathway.

reaction | equation | compartment | EC | gene rule | PMID
DESAT16: Palmitoyl CoA desaturase  n C160CoA   n C161CoA | H+ + NADPH + O2 + Palmitoyl-CoA (n-C16:0CoA) → 2 H2O + Hexadecenoyl-CoA (n-C16:1CoA) + NADP+ | cytosol | 1.14.19.1 | WP_032370715.1 | -
DESAT18: Stearoyl CoA desaturase  n C180CoA   n C181CoA | H+ + NADPH + O2 + Stearoyl-CoA (n-C18:0CoA) → 2 H2O + NADP+ + Octadecenoyl-CoA (n-C18:1CoA) | cytosol | 1.14.19.1 | WP_032381649.1 | -
FAO10 | ATP + 9 CoA + 7 FAD + 8 H2O + 8 NAD+ + Octadecenoate (n-C18:1) → 9 Acetyl-CoA + AMP + 7 FADH2 + 8 H+ + 8 NADH + Diphosphate | cytosol | - | J2S65_RS02200 [WP_027494551_1] and WP_032374515.1 and WP_032381230.1 and WP_032384106.1 | -
FAO11 | ATP + 8 CoA + 6 FAD + 7 H2O + Hexadecenoate (n-C16:1) + 7 NAD+ → 8 Acetyl-CoA + AMP + 6 FADH2 + 7 H+ + 7 NADH + Diphosphate | cytosol | - | J2S65_RS02200 [WP_027494551_1] and WP_032374515.1 and WP_032381230.1 and WP_032384106.1 | -
FAS140: Fatty acid synthase  n C140 | Dodecanoate (n-C12:0) + 3 H+ + Malonyl-CoA + 2 NADPH → CO2 + CoA + H2O + 2 NADP+ + Tetradecanoate (n-C14:0) | cytosol | 2.3.1.85 | WP_027494965.1 | -
FAO1: Fatty acid oxidation (tetradecanoate) | ATP + 7 CoA + 6 FAD + 6 H2O + 6 NAD+ + Tetradecanoate (n-C14:0) → 7 Acetyl-CoA + AMP + 6 FADH2 + 6 H+ + 6 NADH + Diphosphate | cytosol | - | J2S65_RS02200 [WP_027494551_1] and WP_032374515.1 and WP_032381230.1 and WP_032384106.1 | -
PLIPA1E160 | H2O + Phosphatidylethanolamine (dihexadecanoyl, n-C16:0) → 2-Acyl-sn-glycero-3-phosphoethanolamine (n-C16:0) + H+ + Hexadecanoate (n-C16:0) | cytosol | 3.1.1.32 | - | -
FAO2: Fatty acid oxidation (n-C16:0) | ATP + 8 CoA + 7 FAD + 7 H2O + Hexadecanoate (n-C16:0) + 7 NAD+ → 8 Acetyl-CoA + AMP + 7 FADH2 + 7 H+ + 7 NADH + Diphosphate | cytosol | - | J2S65_RS02200 [WP_027494551_1] and WP_032374515.1 and WP_032381230.1 and WP_032384106.1 | -
PLIPA1E180 | H2O + Phosphatidylethanolamine (dioctadecanoyl, n-C18:0) → 2-Acyl-sn-glycero-3-phosphoethanolamine (n-C18:0) + H+ + Octadecanoate (n-C18:0) | cytosol | 3.1.1.32 | - | -
FAO3: Fatty acid oxidation (octadecanoate) | ATP + 9 CoA + 8 FAD + 8 H2O + 8 NAD+ + Octadecanoate (n-C18:0) → 9 Acetyl-CoA + AMP + 8 FADH2 + 8 H+ + 8 NADH + Diphosphate | cytosol | - | J2S65_RS02200 [WP_027494551_1] and WP_032374515.1 and WP_032381230.1 and WP_032384106.1 | -
FAS200 | 3 H+ + Malonyl-CoA + 2 NADPH + Octadecanoate (n-C18:0) → CO2 + CoA + H2O + 2 NADP+ + Arachidic acid | cytosol | - | - | -

Genes: WP_032370715.1, WP_032381649.1, J2S65_RS02200, WP_032374515.1, WP_032381230.1, WP_032384106.1, WP_027494965.1